AGORA2 Pseudomonas putida KT2440: Transport, periplasmatic (part 1 of 2)
Organism: Pseudomonas putida KT2440
360 reactions.
Reactions are grouped by the subsystem they have in other AGORA2 strains.

- 1,5-Diaminopentane [extracellular] ⇌ 1,5-Diaminopentane [periplasm]. 1,5-Diaminopentane diffusion extracellular to periplasm, no gene assigned.
- 1,5-Diaminopentane [cytoplasm] → 1,5-Diaminopentane [periplasm]. 1,5-Diaminopentane (cadaverine) export, periplasmatic, no gene assigned.
- 2-Hydroxyphenylacetate [extracellular] ⇌ 2-Hydroxyphenylacetate [periplasm]. 2-Hydroxyphenylacetate diffusion extracellular to periplasm, no gene assigned.
- 2-Hydroxyphenylacetate [periplasm] + proton [periplasm] ⇌ 2-Hydroxyphenylacetate [cytoplasm] + proton [cytoplasm]. 2-Hydroxyphenylacetate transport in via proton symport reversible, periplasmatic, no gene assigned.
- 4-Aminobutanoate [extracellular] ⇌ 4-Aminobutanoate [periplasm]. 4-Aminobutanoate diffusion extracellular to periplasm, no gene assigned.
- 4-Aminobutanoate [periplasm] + proton [periplasm] ⇌ 4-Aminobutanoate [cytoplasm] + proton [cytoplasm]. Transport of 4-Aminobutyrate  via Proton Symport, Reversible, periplasmatic, no gene assigned.
- 4-Amino-5-hydroxymethyl-2-methylpyrimidine [extracellular] ⇌ 4-Amino-5-hydroxymethyl-2-methylpyrimidine [periplasm]. 4-Amino-5-hydroxymethyl-2-methylpyrimidine diffusion extracellular to periplasm, no gene assigned.
- 4-Amino-5-hydroxymethyl-2-methylpyrimidine [periplasm] + proton [periplasm] → 4-Amino-5-hydroxymethyl-2-methylpyrimidine [cytoplasm] + proton [cytoplasm]. Hydroxymethylpyrimidine transport via proton symporter, periplasmatic, no gene assigned.
- 4-hydroxyphenylacetate [extracellular] ⇌ 4-hydroxyphenylacetate [periplasm]. 4-hydroxyphenylacetate diffusion extracellular to periplasm, no gene assigned.
- 4-hydroxyphenylacetate [periplasm] + proton [periplasm] ⇌ 4-hydroxyphenylacetate [cytoplasm] + proton [cytoplasm]. hydroxyphenylacetate transport in via proton symporter, periplasmatic, no gene assigned.
- 5-Aminosalicylic Acid (Mesalamine) [extracellular] ⇌ 5-Aminosalicylic Acid (Mesalamine) [periplasm]. 5-aminosalicylic acid (Mesalamine) diffusion extracellular to periplasm, no gene assigned.
- 5-Aminosalicylic Acid (Mesalamine) [periplasm] + proton [periplasm] ⇌ 5-Aminosalicylic Acid (Mesalamine) [cytoplasm] + proton [cytoplasm]. 5-Aminosalicylic Acid (Mesalamine) transport via proton symport, periplasmatic, no gene assigned.
- 5-Fluorouracil [extracellular] ⇌ 5-Fluorouracil [periplasm]. 5-Fluorouracil diffusion extracellular to periplasm, no gene assigned.
- 5-Fluorouracil [periplasm] ⇌ 5-Fluorouracil [cytoplasm]. 5-Fluorouracil transport via Faciliated Diffusion, periplasmatic, no gene assigned.
- 4-Aminobenzoyl-Beta-Alanine [extracellular] ⇌ 4-Aminobenzoyl-Beta-Alanine [periplasm]. 4-Aminobenzoyl-Beta-Alanine diffusion extracellular to periplasm, no gene assigned.
- 4-Aminobenzoyl-Beta-Alanine [periplasm] + proton [periplasm] ⇌ 4-Aminobenzoyl-Beta-Alanine [cytoplasm] + proton [cytoplasm]. 4-Aminobenzoyl-Beta-Alanine transport via proton symport, periplasmatic, no gene assigned.
- Acetoacetate [extracellular] ⇌ Acetoacetate [periplasm]. acetoacetate diffusion extracellular to periplasm, no gene assigned.
- Acetoacetate [periplasm] + proton [periplasm] ⇌ Acetoacetate [cytoplasm] + proton [cytoplasm]. Acetoacetate Transport via Proton Symport, periplasmatic, no gene assigned.
- N-acetyl-D-glucosamine [extracellular] ⇌ N-acetyl-D-glucosamine [periplasm]. N-acetyl-D-glucosamine diffusion extracellular to periplasm, no gene assigned.
- N-acetyl-D-glucosamine [periplasm] + Phosphoenolpyruvate [cytoplasm] → N-acetyl-D-glucosamine 6-phosphate(2-) [cytoplasm] + Pyruvate [cytoplasm]. N-Acetyl-D-glucosamine transport via PEP:Pyr PTS, periplasmatic, no gene assigned.
- proton [periplasm] + Pyruvate [periplasm] ⇌ proton [cytoplasm] + Pyruvate [cytoplasm]. Transport of Pyruvate Reversible via Proton Symport, periplasmatic, no gene assigned.
- Acetate [extracellular] ⇌ Acetate [periplasm]. acetate diffusion extracellular to periplasm, no gene assigned.
- Acetate [periplasm] ⇌ Acetate [cytoplasm]. acetate transporter, periplasmatic, no gene assigned.
- Adenine [extracellular] ⇌ Adenine [periplasm]. Adenine diffusion extracellular to periplasm, no gene assigned.
- Adenosylcobalamin [extracellular] ⇌ Adenosylcobalamin [periplasm]. Adenosylcobalamin diffusion extracellular to periplasm, no gene assigned.
- Adenosylcobalamin [periplasm] + ATP [cytoplasm] + Water [cytoplasm] → Adenosylcobalamin [cytoplasm] + ADP [cytoplasm] + proton [cytoplasm] + hydrogenphosphate [cytoplasm]. Adenosylcobalamin transport via ABC system, periplasmatic, no gene assigned.
- 2-Oxoglutarate [extracellular] ⇌ 2-Oxoglutarate [periplasm]. 2-Oxoglutarate diffusion extracellular to periplasm, no gene assigned.
- 2-Oxoglutarate [periplasm] + proton [periplasm] ⇌ 2-Oxoglutarate [cytoplasm] + proton [cytoplasm]. 2-oxoglutarate reversible transport via symport, periplasmatic, no gene assigned.
- L-alanyl-L-aspartate [extracellular] ⇌ L-alanyl-L-aspartate [periplasm]. L-alanyl-L-aspartate diffusion extracellular to periplasm, no gene assigned.
- L-alanyl-L-aspartate [periplasm] + ATP [cytoplasm] + Water [cytoplasm] → ADP [cytoplasm] + L-alanyl-L-aspartate [cytoplasm] + proton [cytoplasm] + hydrogenphosphate [cytoplasm]. L-alanyl-L-aspartate transport via ABC system, periplasmatic, no gene assigned.
- L-alanyl-L-glutamine [extracellular] ⇌ L-alanyl-L-glutamine [periplasm]. L-alanyl-L-glutamine diffusion extracellular to periplasm, no gene assigned.
- L-alanyl-L-glutamine [periplasm] + ATP [cytoplasm] + Water [cytoplasm] → ADP [cytoplasm] + L-alanyl-L-glutamine [cytoplasm] + proton [cytoplasm] + hydrogenphosphate [cytoplasm]. L-alanyl-L-glutamine transport via ABC system, periplasmatic, no gene assigned.
- L-alanyl-L-glutamate [extracellular] ⇌ L-alanyl-L-glutamate [periplasm]. L-alanyl-L-glutamate diffusion extracellular to periplasm, no gene assigned.
- L-alanyl-L-glutamate [periplasm] + ATP [cytoplasm] + Water [cytoplasm] → ADP [cytoplasm] + L-alanyl-L-glutamate [cytoplasm] + proton [cytoplasm] + hydrogenphosphate [cytoplasm]. L-alanyl-L-glutamate transport via ABC system, periplasmatic, no gene assigned.
- L-alanylglycine [extracellular] ⇌ L-alanylglycine [periplasm]. L-alanylglycine diffusion extracellular to periplasm, no gene assigned.
- L-alanylglycine [periplasm] + ATP [cytoplasm] + Water [cytoplasm] → ADP [cytoplasm] + L-alanylglycine [cytoplasm] + proton [cytoplasm] + hydrogenphosphate [cytoplasm]. L-alanylglycine transport via ABC system, periplasmatic, no gene assigned.
- L-alanyl-L-histidine [extracellular] ⇌ L-alanyl-L-histidine [periplasm]. L-alanyl-L-histidine diffusion extracellular to periplasm, no gene assigned.
- L-alanyl-L-histidine [periplasm] + ATP [cytoplasm] + Water [cytoplasm] → ADP [cytoplasm] + L-alanyl-L-histidine [cytoplasm] + proton [cytoplasm] + hydrogenphosphate [cytoplasm]. L-alanyl-L-histidine transport via ABC system, periplasmatic, no gene assigned.
- L-alanyl-L-leucine [extracellular] ⇌ L-alanyl-L-leucine [periplasm]. L-alanyl-L-leucine diffusion extracellular to periplasm, no gene assigned.
- L-alanyl-L-leucine [periplasm] + ATP [cytoplasm] + Water [cytoplasm] → ADP [cytoplasm] + L-alanyl-L-leucine [cytoplasm] + proton [cytoplasm] + hydrogenphosphate [cytoplasm]. L-alanyl-L-leucine transport via ABC system, periplasmatic, no gene assigned.
- L-alanyl-L-threonine [extracellular] ⇌ L-alanyl-L-threonine [periplasm]. L-alanyl-L-threonine diffusion extracellular to periplasm, no gene assigned.
- L-alanyl-L-threonine [periplasm] + ATP [cytoplasm] + Water [cytoplasm] → ADP [cytoplasm] + L-alanyl-L-threonine [cytoplasm] + proton [cytoplasm] + hydrogenphosphate [cytoplasm]. L-alanyl-L-threonine transport via ABC system, periplasmatic, no gene assigned.
- D-alanine [extracellular] ⇌ D-alanine [periplasm]. D-alanine diffusion extracellular to periplasm, no gene assigned.
- D-alanine [periplasm] + proton [periplasm] ⇌ D-alanine [cytoplasm] + proton [cytoplasm]. D-Alanine Transport via Proton Symport, periplasmatic, no gene assigned.
- L-alanine [extracellular] ⇌ L-alanine [periplasm]. L-alanine diffusion extracellular to periplasm, no gene assigned.
- L-alanine [periplasm] ⇌ L-alanine [cytoplasm]. Transport of Alanine via Pat4, periplasmatic, no gene assigned.
- L-alanine [periplasm] + proton [periplasm] → L-alanine [cytoplasm] + proton [cytoplasm]. L-alanine transport in via proton symport, periplasmatic, no gene assigned.
- Allantoin [extracellular] ⇌ Allantoin [periplasm]. Allantoin diffusion extracellular to periplasm, no gene assigned.
- Allantoin [periplasm] + proton [periplasm] ⇌ Allantoin [cytoplasm] + proton [cytoplasm]. Allatoin transport in via proton symport, periplasmatic, no gene assigned.
- Arbutin [extracellular] ⇌ Arbutin [periplasm]. Arbutin diffusion extracellular to periplasm, no gene assigned.
- Arbutin [periplasm] + Phosphoenolpyruvate [cytoplasm] → Arbutin 6-phosphate [cytoplasm] + Pyruvate [cytoplasm]. arbutin transport via PEP:Pyr PTS, periplasmatic, no gene assigned.
- L-arginine [extracellular] ⇌ L-arginine [periplasm]. L-arginine diffusion extracellular to periplasm, no gene assigned.
- L-arginine [periplasm] + ATP [cytoplasm] + Water [cytoplasm] → ADP [cytoplasm] + L-arginine [cytoplasm] + proton [cytoplasm] + hydrogenphosphate [cytoplasm]. L-arginine transport via ABC system, periplasmatic (EC 3.6.3.21), no gene assigned.
- L-arginine [periplasm] + Ornithine [cytoplasm] ⇌ L-arginine [cytoplasm] + Ornithine [periplasm]. Y+Lat2 Utilized Transport, periplasmatic, no gene assigned.
- proton [periplasm] + Ornithine [periplasm] ⇌ proton [cytoplasm] + Ornithine [cytoplasm]. orntithine reversible transport in via proton symport, periplasmatic, no gene assigned.
- Ornithine [extracellular] ⇌ Ornithine [periplasm]. Ornithine diffusion extracellular to periplasm, no gene assigned.
- L-arginine [periplasm] + proton [periplasm] → L-arginine [cytoplasm] + proton [cytoplasm]. L arginine transport in via proton symport, periplasmatic, no gene assigned.
- L-asparagine [extracellular] ⇌ L-asparagine [periplasm]. L-asparagine diffusion extracellular to periplasm, no gene assigned.
- L-asparagine [periplasm] + proton [periplasm] ⇌ L-asparagine [cytoplasm] + proton [cytoplasm]. L-asparagine reversible transport via proton symport, periplasmatic, no gene assigned.
- arsenite [extracellular] ⇌ arsenite [periplasm]. arsenite diffusion extracellular to periplasm, no gene assigned.
- arsenite [periplasm] ⇌ arsenite [cytoplasm]. arsenite transport via diffusion, periplasmatic, no gene assigned.
- arsenate [extracellular] ⇌ arsenate [periplasm]. arsenate diffusion extracellular to periplasm, no gene assigned.
- arsenate [periplasm] ⇌ arsenate [cytoplasm]. Arsenate transport via permease, periplasmatic, no gene assigned.
- L-aspartate [extracellular] ⇌ L-aspartate [periplasm]. L-aspartate diffusion extracellular to periplasm, no gene assigned.
- L-aspartate [periplasm] + ATP [cytoplasm] + Water [cytoplasm] → ADP [cytoplasm] + L-aspartate [cytoplasm] + proton [cytoplasm] + hydrogenphosphate [cytoplasm]. L-aspartate transport via ABC system, periplasmatic (EC 3.6.3.21), no gene assigned.
- L-aspartate [periplasm] + proton [periplasm] ⇌ L-aspartate [cytoplasm] + proton [cytoplasm]. L-aspartate reversible transport via proton symport, periplasmatic, no gene assigned.
- L-aspartate [periplasm] + 2 proton [periplasm] → L-aspartate [cytoplasm] + 2 proton [cytoplasm]. Aspartate transport via proton symport (2 H) irreversible, periplasmatic, no gene assigned.
- (R)-3-hydroxybutyrate [extracellular] ⇌ (R)-3-hydroxybutyrate [periplasm]. (R)-3-hydroxybutyrate diffusion extracellular to periplasm, no gene assigned.
- (R)-3-hydroxybutyrate [periplasm] ⇌ (R)-3-hydroxybutyrate [cytoplasm]. Transport of (R)-3-hydroxybutanoate [extraorganism-cytosol](passive), periplasmatic, no gene assigned.
- butanesulfonate [extracellular] ⇌ butanesulfonate [periplasm]. butanesulfonate diffusion extracellular to periplasm, no gene assigned.
- ATP [cytoplasm] + butanesulfonate [periplasm] + Water [cytoplasm] → ADP [cytoplasm] + butanesulfonate [cytoplasm] + proton [cytoplasm] + hydrogenphosphate [cytoplasm]. butanesulfonate transport via ABC system, periplasmatic, no gene assigned.
- Butyrate [extracellular] ⇌ Butyrate [periplasm]. butyrate diffusion extracellular to periplasm, no gene assigned.
- Butyrate [periplasm] + proton [periplasm] → Butyrate [cytoplasm] + proton [cytoplasm]. Butyrate transport via proton symport, periplasmatic, no gene assigned.
- Benzamide [periplasm] + proton [periplasm] ⇌ Benzamide [cytoplasm] + proton [cytoplasm]. Benzamide transport via proton symport, periplasm, no gene assigned.
- Balsalazide [extracellular] ⇌ Balsalazide [periplasm]. Balsalazide diffusion extracellular to periplasm, no gene assigned.
- Balsalazide [periplasm] + proton [periplasm] ⇌ Balsalazide [cytoplasm] + proton [cytoplasm]. Balsalazide transport via proton symport, periplasmatic, no gene assigned.
- benzoate [cytoplasm] → benzoate [periplasm]. beta-glucuronidase reaction product export Benzoate, periplasmatic, no gene assigned.
- benzoate [extracellular] ⇌ benzoate [periplasm]. benzoate diffusion extracellular to periplasm, no gene assigned.
- calcium(2+) [extracellular] ⇌ calcium(2+) [periplasm]. calcium(2+) diffusion extracellular to periplasm (EC 3.6.3.8), no gene assigned.
- calcium(2+) [periplasm] + proton [cytoplasm] → calcium(2+) [cytoplasm] + proton [periplasm]. Calcium transport via proton antiport, irreversible, periplasmatic, no gene assigned.
- Cob(I)alamin [extracellular] ⇌ Cob(I)alamin [periplasm]. Cob(I)alamin diffusion extracellular to periplasm, no gene assigned.
- ATP [cytoplasm] + Cob(I)alamin [periplasm] + Water [cytoplasm] → ADP [cytoplasm] + Cob(I)alamin [cytoplasm] + proton [cytoplasm] + hydrogenphosphate [cytoplasm]. Cob(1)alamin transport via ABC system, periplasmatic (EC 3.6.3.33), no gene assigned.
- Cob(II)alamin [extracellular] ⇌ Cob(II)alamin [periplasm]. Cob(II)alamin diffusion extracellular to periplasm, no gene assigned.
- ATP [cytoplasm] + Cob(II)alamin [periplasm] + Water [cytoplasm] → ADP [cytoplasm] + Cob(II)alamin [cytoplasm] + proton [cytoplasm] + hydrogenphosphate [cytoplasm]. Cob(II)alamin transport via ABC system, periplasmatic, no gene assigned.
- ATP [cytoplasm] + Cadmium [cytoplasm] + Water [cytoplasm] → ADP [cytoplasm] + Cadmium [periplasm] + proton [cytoplasm] + hydrogenphosphate [cytoplasm]. cadmium transport out via ABC system, periplasmatic, no gene assigned.
- Cadmium [cytoplasm] + proton [periplasm] + potassium [periplasm] ⇌ Cadmium [periplasm] + proton [cytoplasm] + potassium [cytoplasm]. cadmium transport out via antiport, reversible, periplasmatic, no gene assigned.
- Cadmium [extracellular] ⇌ Cadmium [periplasm]. Cadmium diffusion extracellular to periplasm, no gene assigned.
- potassium [periplasm] ⇌ potassium [cytoplasm]. potassium transport via uniport reversible (facilitated diffusion), periplasmatic, no gene assigned.
- proton [periplasm] + potassium [cytoplasm] → proton [cytoplasm] + potassium [periplasm]. potassium proton antiporter irreversible, periplasmatic, no gene assigned.
- potassium [extracellular] ⇌ potassium [periplasm]. potassium diffusion extracellular to periplasm, no gene assigned.
- proton [periplasm] + potassium [periplasm] + Zinc [cytoplasm] ⇌ proton [cytoplasm] + potassium [cytoplasm] + Zinc [periplasm]. ZN2t4, periplasmatic, no gene assigned.
- Zinc [extracellular] ⇌ Zinc [periplasm]. Zinc diffusion extracellular to periplasm, no gene assigned.
- ATP [cytoplasm] + Water [cytoplasm] + Zinc [periplasm] → ADP [cytoplasm] + proton [cytoplasm] + hydrogenphosphate [cytoplasm] + Zinc [cytoplasm]. zinc transport via ABC system, periplasmatic (EC 3.6.3.5), no gene assigned.
- L-cysteinylglycine [extracellular] ⇌ L-cysteinylglycine [periplasm]. L-cysteinylglycine diffusion extracellular to periplasm, no gene assigned.
- ATP [cytoplasm] + L-cysteinylglycine [periplasm] + Water [cytoplasm] → ADP [cytoplasm] + L-cysteinylglycine [cytoplasm] + proton [cytoplasm] + hydrogenphosphate [cytoplasm]. L-cysteinylglycine transport via ABC system, periplasmatic, no gene assigned.
- Choline [extracellular] ⇌ Choline [periplasm]. Choline diffusion extracellular to periplasm, no gene assigned.
- Choline [periplasm] + proton [periplasm] ⇌ Choline [cytoplasm] + proton [cytoplasm]. choline transport via proton symport, reversible, periplasmatic, no gene assigned.
- Citrate [extracellular] ⇌ Citrate [periplasm]. Citrate diffusion extracellular to periplasm, no gene assigned.
- Citrate [periplasm] + proton [periplasm] → Citrate [cytoplasm] + proton [cytoplasm]. citrate transport in via proton symport, periplasmatic, no gene assigned.
- Chloride [extracellular] ⇌ Chloride [periplasm]. Chloride diffusion extracellular to periplasm, no gene assigned.
- Chloride [periplasm] ⇌ Chloride [cytoplasm]. Major Facilitator(MFS) TCDB:2.A.1.14.6, periplasmatic, no gene assigned.
- Carbon dioxide [extracellular] ⇌ Carbon dioxide [periplasm]. carbon dioxide diffusion extracellular to periplasm, no gene assigned.
- Carbon dioxide [periplasm] ⇌ Carbon dioxide [cytoplasm]. CO2 Transporter via Diffusion, periplasmatic, no gene assigned.
- Co2+ [extracellular] ⇌ Co2+ [periplasm]. Co2+ diffusion extracellular to periplasm, no gene assigned.
- Co2+ [cytoplasm] ⇌ Co2+ [periplasm]. cobalt transport in/out via permease (no H+), periplasmatic, no gene assigned.
- cytosine [extracellular] ⇌ cytosine [periplasm]. cytosine diffusion extracellular to periplasm, no gene assigned.
- cytosine [periplasm] + proton [periplasm] → cytosine [cytoplasm] + proton [cytoplasm]. cytosine transport in via proton symport, periplasmatic, no gene assigned.
- Cu2+ [extracellular] ⇌ Cu2+ [periplasm]. Cu2+ diffusion extracellular to periplasm, no gene assigned.
- ATP [cytoplasm] + Cu2+ [periplasm] + Water [cytoplasm] → ADP [cytoplasm] + Cu2+ [cytoplasm] + proton [cytoplasm] + hydrogenphosphate [cytoplasm]. Copper transport via ABC system, periplasmatic, no gene assigned.
- ATP [cytoplasm] + Cu2+ [cytoplasm] + Water [cytoplasm] → ADP [cytoplasm] + Cu2+ [periplasm] + proton [cytoplasm] + hydrogenphosphate [cytoplasm]. Copper export via ATPase, periplasmatic, no gene assigned.
- 2-deoxy-D-ribose [extracellular] ⇌ 2-deoxy-D-ribose [periplasm]. 2-deoxy-D-ribose diffusion extracellular to periplasm, no gene assigned.
- ATP [cytoplasm] + 2-deoxy-D-ribose [periplasm] + Water [cytoplasm] → ADP [cytoplasm] + 2-deoxy-D-ribose [cytoplasm] + proton [cytoplasm] + hydrogenphosphate [cytoplasm]. Deoxyribose transport via ABC system, periplasmatic, no gene assigned.
- Ethanolamine [extracellular] ⇌ Ethanolamine [periplasm]. etha[c] diffusion extracellular to periplasm, no gene assigned.
- Ethanolamine [periplasm] + proton [periplasm] → Ethanolamine [cytoplasm] + proton [cytoplasm]. Ethanolamine transport in via proton symport, periplasmatic, no gene assigned.
- ethanesulfonate [extracellular] ⇌ ethanesulfonate [periplasm]. ethanesulfonate diffusion extracellular to periplasm, no gene assigned.
- ATP [cytoplasm] + ethanesulfonate [periplasm] + Water [cytoplasm] → ADP [cytoplasm] + ethanesulfonate [cytoplasm] + proton [cytoplasm] + hydrogenphosphate [cytoplasm]. ethanesulfonate transport via ABC system, periplasmatic, no gene assigned.
- 5-Fluorocytosine [extracellular] ⇌ 5-Fluorocytosine [periplasm]. 5-Fluorocytosine diffusion extracellular to periplasm, no gene assigned.
- 5-Fluorocytosine [periplasm] ⇌ 5-Fluorocytosine [cytoplasm]. 5-fluorocytosine transport via Faciliated Diffusion, periplasmatic, no gene assigned.
- Fe2+ [extracellular] ⇌ Fe2+ [periplasm]. Fe2+ diffusion extracellular to periplasm, no gene assigned.
- ATP [cytoplasm] + Fe2+ [periplasm] + Water [cytoplasm] → ADP [cytoplasm] + Fe2+ [cytoplasm] + proton [cytoplasm] + hydrogenphosphate [cytoplasm]. iron (II) transport via ABC system, periplasmatic, no gene assigned.
- Fe3+ [extracellular] ⇌ Fe3+ [periplasm]. Fe3+ diffusion extracellular to periplasm, no gene assigned.
- ATP [cytoplasm] + Fe3+ [periplasm] + Water [cytoplasm] → ADP [cytoplasm] + Fe3+ [cytoplasm] + proton [cytoplasm] + hydrogenphosphate [cytoplasm]. iron (III) transport via ABC system, periplasmatic (EC 3.6.3.30), no gene assigned.
- Ferrichrome [extracellular] ⇌ Ferrichrome [periplasm]. Ferrichrome diffusion extracellular to periplasm, no gene assigned.
- ATP [cytoplasm] + Ferrichrome [periplasm] + Water [cytoplasm] → ADP [cytoplasm] + Ferrichrome [cytoplasm] + proton [cytoplasm] + hydrogenphosphate [cytoplasm]. Ferrichrome transport via ABC module, periplasmatic (EC 3.6.3.34), no gene assigned.
- D-Fructose [extracellular] ⇌ D-Fructose [periplasm]. D-Fructose diffusion extracellular to periplasm, no gene assigned.
- D-Fructose [periplasm] + Phosphoenolpyruvate [cytoplasm] → D-Fructose 1-phosphate [cytoplasm] + Pyruvate [cytoplasm]. D-fructose transport via PEP:Pyr PTS, periplasmatic, no gene assigned.
- Fumarate [extracellular] ⇌ Fumarate [periplasm]. Fumarate diffusion extracellular to periplasm, no gene assigned.
- Fumarate [periplasm] + 2 proton [periplasm] → Fumarate [cytoplasm] + 2 proton [cytoplasm]. Fumarate transport via proton symport (2 H), periplasmatic, no gene assigned.
- Fumarate [periplasm] + proton [periplasm] ⇌ Fumarate [cytoplasm] + proton [cytoplasm]. fumarate reversible transport via symport, periplasmatic, no gene assigned.
- D-Galactarate [extracellular] ⇌ D-Galactarate [periplasm]. D-Galactarate diffusion extracellular to periplasm, no gene assigned.
- D-Galactarate [periplasm] + proton [periplasm] ⇌ D-Galactarate [cytoplasm] + proton [cytoplasm]. galactarate transport in via proton symport, periplasmatic, no gene assigned.
- galactitol [extracellular] ⇌ galactitol [periplasm]. galactitol diffusion extracellular to periplasm, no gene assigned.
- galactitol [periplasm] + Phosphoenolpyruvate [cytoplasm] → Galactitol 1-phosphate [cytoplasm] + Pyruvate [cytoplasm]. Galactitol transport via PEP:Pyr PTS, periplasmatic, no gene assigned.
- D-Galacturonate [cytoplasm] + proton [cytoplasm] ⇌ D-Galacturonate [periplasm] + proton [periplasm]. galacturonate transport in via proton symport, periplasmatic, no gene assigned.
- D-Galacturonate [extracellular] ⇌ D-Galacturonate [periplasm]. D-Galacturonate diffusion extracellular to periplasm, no gene assigned.
- D-Glucosamine [extracellular] ⇌ D-Glucosamine [periplasm]. D-Glucosamine diffusion extracellular to periplasm, no gene assigned.
- D-Glucosamine [periplasm] + Phosphoenolpyruvate [cytoplasm] → D-Glucosamine 6-phosphate [cytoplasm] + Pyruvate [cytoplasm]. D-glucosamine transport via PEP:Pyr PTS, periplasmatic, no gene assigned.
- glycolaldehyde [extracellular] ⇌ glycolaldehyde [periplasm]. glycolaldehyde diffusion extracellular to periplasm, no gene assigned.
- glycolaldehyde [periplasm] ⇌ glycolaldehyde [cytoplasm]. Glycoaldehydye reversible transport, periplasmatic, no gene assigned.
- D-gluconate [extracellular] ⇌ D-gluconate [periplasm]. D-gluconate diffusion extracellular to periplasm, no gene assigned.
- D-gluconate [periplasm] + proton [periplasm] ⇌ D-gluconate [cytoplasm] + proton [cytoplasm]. D-gluconate transport via proton symport, reversible, periplasmatic, no gene assigned.
- D-glucarate(2-) [extracellular] ⇌ D-glucarate(2-) [periplasm]. D-glucarate(2-) diffusion extracellular to periplasm, no gene assigned.
- D-glucarate(2-) [periplasm] + proton [periplasm] ⇌ D-glucarate(2-) [cytoplasm] + proton [cytoplasm]. glucarate transport in via proton symport, periplasmatic, no gene assigned.
- D-glucuronate [extracellular] ⇌ D-glucuronate [periplasm]. D-glucuronate diffusion extracellular to periplasm, no gene assigned.
- D-glucuronate [periplasm] + proton [periplasm] ⇌ D-glucuronate [cytoplasm] + proton [cytoplasm]. glucuronate transport in via proton symport, periplasmatic, no gene assigned.
- D-glucose [extracellular] ⇌ D-glucose [periplasm]. D-glucose diffusion extracellular to periplasm, no gene assigned.
- ATP [cytoplasm] + D-glucose [periplasm] + Water [cytoplasm] → ADP [cytoplasm] + D-glucose [cytoplasm] + proton [cytoplasm] + hydrogenphosphate [cytoplasm]. D-glucose transport via ABC system, periplasmatic (EC 3.6.3.17), no gene assigned.
- D-glucose [periplasm] + Phosphoenolpyruvate [cytoplasm] → D-Glucose 6-phosphate [cytoplasm] + Pyruvate [cytoplasm]. D-glucose transport via PEP:Pyr PTS, periplasmatic, no gene assigned.
- L-glutamate [extracellular] ⇌ L-glutamate [periplasm]. L-glutamate diffusion extracellular to periplasm, no gene assigned.
- ATP [cytoplasm] + L-glutamate [periplasm] + Water [cytoplasm] → ADP [cytoplasm] + L-glutamate [cytoplasm] + proton [cytoplasm] + hydrogenphosphate [cytoplasm]. L-glutamate transport via ABC system, periplasmatic (EC 3.6.3.21), no gene assigned.
- L-glutamate [periplasm] + proton [periplasm] ⇌ L-glutamate [cytoplasm] + proton [cytoplasm]. L-glutamate transport via proton symport, reversible, periplasmatic, no gene assigned.
- L-glutamate [periplasm] + Sodium [periplasm] → L-glutamate [cytoplasm] + Sodium [cytoplasm]. Major Facilitator (Mfs) Tcdb:2.A.18.6.3, periplasmatic, no gene assigned.
- Glycyl-L-asparagine [extracellular] ⇌ Glycyl-L-asparagine [periplasm]. Glycyl-L-asparagine diffusion extracellular to periplasm, no gene assigned.
- ATP [cytoplasm] + Glycyl-L-asparagine [periplasm] + Water [cytoplasm] → ADP [cytoplasm] + Glycyl-L-asparagine [cytoplasm] + proton [cytoplasm] + hydrogenphosphate [cytoplasm]. Glycyl-L-asparagine transport via ABC system, periplasmatic, no gene assigned.
- Glycyl-L-aspartate [extracellular] ⇌ Glycyl-L-aspartate [periplasm]. Glycyl-L-aspartate diffusion extracellular to periplasm, no gene assigned.
- ATP [cytoplasm] + Glycyl-L-aspartate [periplasm] + Water [cytoplasm] → ADP [cytoplasm] + Glycyl-L-aspartate [cytoplasm] + proton [cytoplasm] + hydrogenphosphate [cytoplasm]. Glycyl-L-aspartate transport via ABC system, periplasmatic, no gene assigned.
- glycine betaine [extracellular] ⇌ glycine betaine [periplasm]. glycine betaine diffusion extracellular to periplasm, no gene assigned.
- ATP [cytoplasm] + glycine betaine [periplasm] + Water [cytoplasm] → ADP [cytoplasm] + glycine betaine [cytoplasm] + proton [cytoplasm] + hydrogenphosphate [cytoplasm]. Glycine betaine transport via ABC system, periplasmatic, no gene assigned.
- Glycerol 3-phosphate [extracellular] ⇌ Glycerol 3-phosphate [periplasm]. Glycerol 3-phosphate diffusion extracellular to periplasm, no gene assigned.
- ATP [cytoplasm] + Glycerol 3-phosphate [periplasm] + Water [cytoplasm] → ADP [cytoplasm] + Glycerol 3-phosphate [cytoplasm] + proton [cytoplasm] + hydrogenphosphate [cytoplasm]. sn-Glycerol 3-phosphate transport via ABC system, periplasmatic (EC 3.6.3.20), no gene assigned.
- Glycerol 3-phosphate [periplasm] + proton [periplasm] → Glycerol 3-phosphate [cytoplasm] + proton [cytoplasm]. glycerol-3-phosphate transport in via proton symport irreversible, periplasmatic, no gene assigned.
- Gly-Cys [extracellular] ⇌ Gly-Cys [periplasm]. Gly-Cys diffusion extracellular to periplasm, no gene assigned.
- ATP [cytoplasm] + Gly-Cys [periplasm] + Water [cytoplasm] → ADP [cytoplasm] + Gly-Cys [cytoplasm] + proton [cytoplasm] + hydrogenphosphate [cytoplasm]. Gly-Cys ABC transporter, periplasmatic, no gene assigned.
- Glycerol [extracellular] ⇌ Glycerol [periplasm]. Glycerol diffusion extracellular to periplasm, no gene assigned.
- Glycerol [cytoplasm] ⇌ Glycerol [periplasm]. Glycerol Transport via Channel, periplasmatic, no gene assigned.
- Glycyl-L-glutamine [extracellular] ⇌ Glycyl-L-glutamine [periplasm]. Glycyl-L-glutamine diffusion extracellular to periplasm, no gene assigned.
- ATP [cytoplasm] + Glycyl-L-glutamine [periplasm] + Water [cytoplasm] → ADP [cytoplasm] + Glycyl-L-glutamine [cytoplasm] + proton [cytoplasm] + hydrogenphosphate [cytoplasm]. Glycyl-L-glutamine transport via ABC system, periplasmatic, no gene assigned.
- Glycyl-L-glutamate [extracellular] ⇌ Glycyl-L-glutamate [periplasm]. Glycyl-L-glutamate diffusion extracellular to periplasm, no gene assigned.
- ATP [cytoplasm] + Glycyl-L-glutamate [periplasm] + Water [cytoplasm] → ADP [cytoplasm] + Glycyl-L-glutamate [cytoplasm] + proton [cytoplasm] + hydrogenphosphate [cytoplasm]. Glycyl-L-glutamate transport via ABC system, periplasmatic, no gene assigned.
- Glycylleucine [extracellular] ⇌ Glycylleucine [periplasm]. Glycylleucine diffusion extracellular to periplasm, no gene assigned.
- Glycylleucine [periplasm] + proton [periplasm] → Glycylleucine [cytoplasm] + proton [cytoplasm]. Transport of Glycylleucine by the Apical Pept1 Amino Acid Transporters, periplasmatic, no gene assigned.
- Glycyl-L-methionine [extracellular] ⇌ Glycyl-L-methionine [periplasm]. Glycyl-L-methionine diffusion extracellular to periplasm, no gene assigned.
- ATP [cytoplasm] + Glycyl-L-methionine [periplasm] + Water [cytoplasm] → ADP [cytoplasm] + Glycyl-L-methionine [cytoplasm] + proton [cytoplasm] + hydrogenphosphate [cytoplasm]. Glycyl-L-methionine transport via ABC system, periplasmatic, no gene assigned.
- Glycylphenylalanine [extracellular] ⇌ Glycylphenylalanine [periplasm]. Glycylphenylalanine diffusion extracellular to periplasm, no gene assigned.
- ATP [cytoplasm] + Glycylphenylalanine [periplasm] + Water [cytoplasm] → ADP [cytoplasm] + Glycylphenylalanine [cytoplasm] + proton [cytoplasm] + hydrogenphosphate [cytoplasm]. Glycyl-L-phenylalanine transport via ABC system, periplasmatic, no gene assigned.
- Glycylproline [extracellular] ⇌ Glycylproline [periplasm]. Glycylproline diffusion extracellular to periplasm, no gene assigned.